L-ascorbate degradation I (bacterial, anaerobic) in an organism or community that the file does not name
Subsystem of GCA_000026225.1 (dienerlab/2026_strain_course), a genome-scale metabolic model of an organism or community that the file does not name. It holds 4 reactions and 8 genes.

reaction | equation | compartment | EC | gene rule | PMID
rxn02321_c0: L-ribulose-5-phosphate 3-epimerase | L-ribulose-5-phosphate ⇌ L-Xylulose 5-phosphate | cytosol | 5.1.3.22 | CU928158_2_3402 or CU928158_2_4019 | -
rxn04082_c0: L-ribulose-5-phosphate 4-epimerase | L-ribulose-5-phosphate ⇌ D-Xylulose5-phosphate | cytosol | 5.1.3.4 | CU928158_2_3403 or CU928158_2_4020 or CU928158_2_66 | -
rxn07492_c0: L-ascorbate 6-phosphate lactonase | H2O + L-Ascorbate 6-phosphate → 3-keto-L-gulonate-6-phosphate | cytosol | 3.1.1.- | CU928158_2_4014 | -
rxn04928_c0: 3-dehydro-L-gulonate-6-phosphate carboxy-lyase | H+ + 3-keto-L-gulonate-6-phosphate → CO2 + L-Xylulose 5-phosphate | cytosol | 4.1.1.85 | CU928158_2_3401 or CU928158_2_4018 | -